One subsystem of iMK_draft05 (jdtibochab/sensitivityAnalysis), a genome-scale metabolic model of an organism or community that the file does not name: 29 reactions and 74 genes.
The model file names no subsystems; reactions are grouped by the subsystem or pathway that their identifiers have in BiGG, VMH, KEGG or MetaCyc, so a group may be only a fragment of its pathway.

1. Nitrite transport, extracellular
   Nitrite [cytosol] ⇌ Nitrite [extracellular space]
   Genes: CylT000258-RA or CylT000260-RA or CylT023744-RA or CylT024326-RA or CylT024330-RA or CylT025885-RA or CylT025890-RA
   Note: Reaction included by getModelFromHomology

2. Nitrate transport, extracellular
   Nitrate [cytosol] ⇌ Nitrate [extracellular space]
   Genes: CylT000258-RA or CylT000260-RA or CylT023744-RA or CylT024326-RA or CylT024330-RA or CylT025885-RA or CylT025890-RA
   Note: Reaction included by getModelFromHomology

3. Magnesium transport in/out via permease (no H+)
   Magnesium [extracellular space] → Magnesium [cytosol]
   Genes: CylT016163-RA
   Note: Reaction included by getModelFromHomology

4. Chloride:proton antiporter (2:1)
   Chloride [cytosol] + H+ [extracellular space] ⇌ Chloride [extracellular space] + H+ [cytosol]
   Genes: CylT016978-RA
   Note: Reaction included by getModelFromHomology

5. Sodium-driven chloride bicarbonate exchanger
   Bicarbonate [extracellular space] + Chloride [cytosol] + Sodium [extracellular space] ⇌ Bicarbonate [cytosol] + Chloride [extracellular space] + Sodium [cytosol]
   Genes: PHATRDRAFT_54405 or Phatr3_EG02360 or PHATRDRAFT_draft1806 or PHATRDRAFT_1534

6. Phosphate transport in/out via two Na+ symporter
   Phosphate [extracellular space] + 2 Sodium [extracellular space] → Phosphate [cytosol] + 2 Sodium [cytosol]
   Genes: CylT011690-RA or CylT015040-RA or CylT017361-RA or CylT021488-RA or CylT023655-RA
   Note: Reaction included by getModelFromHomology

7. Sodium proton antiporter  HNA is 11
   H+ [extracellular space] + Sodium [cytosol] → H+ [cytosol] + Sodium [extracellular space]
   Genes: CylT008570-RA or CylT018311-RA
   Note: Reaction included by getModelFromHomology

8. Pyrophosphate energized proton pump, EC 3.6.1.1
   Diphosphate [cytosol] + H2O [cytosol] → H+ [extracellular space] + 2 Phosphate [cytosol]
   Genes: CylT013766-RA or CylT019023-RA
   Note: Reaction included by getModelFromHomology

9. Inorganic diphosphatase (sodium translocation)
   Diphosphate [cytosol] + H2O [cytosol] + Sodium [cytosol] → H+ [cytosol] + 2 Phosphate [cytosol] + Sodium [extracellular space]
   Genes: CylT004019-RA or CylT008870-RA or CylT012248-RA or CylT013766-RA or CylT019023-RA
   Note: Reaction included by getModelFromHomology

10. Urea active transporter, extracellular
   Sodium [extracellular space] + Urea CH4N2O [extracellular space] → Sodium [cytosol] + Urea CH4N2O [cytosol]
   Genes: CylT011840-RA or CylT011850-RA or CylT011851-RA
   Note: Reaction included by getModelFromHomology

11. Phosphate reversible transport via symport
   H+ [cytosol] + Phosphate [cytosol] ⇌ H+ [extracellular space] + Phosphate [extracellular space]
   Genes: CylT012056-RA
   Note: Reaction included by getModelFromHomology

12. ATPase  cytosolic, EC 3.6.1.15, 3.6.1.3, 3.6.1.5, 3.6.1.8, 3.6.3.1, 3.6.3.10, 3.6.3.11, 3.6.3.12, 3.6.3.14, 3.6.3.15, 3.6.3.16, 3.6.3.17, 3.6.3.18, 3.6.3.19, 3.6.3.2, 3.6.3.20, 3.6.3.21, 3.6.3.22, 3.6.3.23, 3.6.3.24, 3.6.3.25, 3.6.3.26, 3.6.3.27, 3.6.3.28, 3.6.3.29, 3.6.3.3, 3.6.3.30, 3.6.3.31, 3.6.3.32, 3.6.3.33, 3.6.3.34, 3.6.3.35, 3.6.3.36, 3.6.3.37, 3.6.3.38, 3.6.3.39, 3.6.3.4, 3.6.3.40, 3.6.3.41, 3.6.3.42, 3.6.3.43, 3.6.3.44, 3.6.3.46, 3.6.3.47, 3.6.3.48, 3.6.3.49, 3.6.3.5, 3.6.3.50, 3.6.3.51, 3.6.3.52, 3.6.3.53, 3.6.3.54, 3.6.3.6, 3.6.3.7, 3.6.3.8, 3.6.3.9, 3.6.4.1, 3.6.4.10, 3.6.4.11, 3.6.4.12, 3.6.4.13, 3.6.4.2, 3.6.4.3, 3.6.4.4, 3.6.4.5, 3.6.4.6, 3.6.4.7, 3.6.4.8, 3.6.4.9
   ATP C10H12N5O13P3 [cytosol] + H2O [cytosol] → ADP C10H12N5O10P2 [cytosol] + H+ [extracellular space] + Phosphate [cytosol]
   Genes: CylT017894-RA
   Note: Reaction included by getModelFromHomology

13. ATPase  cytosolic, EC 3.6.1.15, 3.6.1.3, 3.6.1.5
   ATP C10H12N5O13P3 [cytosol] + H2O [cytosol] → ADP C10H12N5O10P2 [cytosol] + H+ [extracellular space] + Phosphate [cytosol]
   Genes: CylT000140-RA or CylT002462-RA or CylT002959-RA or CylT002969-RA or CylT003094-RA or CylT004130-RA or CylT004154-RA or CylT005256-RA or CylT005957-RA or CylT006026-RA or CylT006083-RA or CylT006194-RA or CylT006216-RA or CylT006406-RA or CylT007331-RA or CylT008553-RA or CylT009063-RA or CylT011029-RA or CylT012047-RA or CylT012240-RA or CylT013677-RA or CylT014023-RA or CylT014397-RA or CylT014464-RA or CylT014888-RA or CylT016360-RA or CylT018228-RA or CylT019004-RA or CylT020275-RA or CylT020665-RA or CylT020870-RA or CylT021328-RA or CylT027314-RA or CylT029981-RA or CylT029999-RA or CylT030356-RA

14. Ferric iron updtake (oxidizing), plasma membrane, EC 1.16.3.1
   4 H+ [extracellular space] + 4 Fe2+ [extracellular space] + O2 [extracellular space] → 2 H2O [extracellular space] + 4 Iron (Fe3+) [cytosol]
   Genes: CylT021874-RA or CylT027027-RA

15. Photon transport, extracellular
   Light [extracellular space] → Light [cytosol]

16. CO2 transporter via diffusion
   CO2 [extracellular space] ⇌ CO2 [cytosol]

17. Glycolate transport via diffusion
   Glycolate C2H3O3 [extracellular space] → Glycolate [cytosol]

18. Selenite transport via diffusion, cytosol
   Selenite [extracellular space] ⇌ Selenite [cytosol]

19. O2 transport  diffusion
   O2 [extracellular space] ⇌ O2 [cytosol]

20. H2O transport via diffusion
   H2O [extracellular space] ⇌ H2O [cytosol]

21. Ferrous iron uptake (GTP-dependent), plasma membrane
   GTP C10H12N5O14P3 [cytosol] + H2O [cytosol] + Fe2+ [extracellular space] → Fe2+ [cytosol] + GDP C10H12N5O11P2 [cytosol] + H+ [cytosol] + Phosphate [cytosol]

22. Ammonia transport  efflux  cytosol to extracellular
   Ammonium [cytosol] ⇌ Ammonium [extracellular space]

23. Phosphate reversible transport via symport
   H+ [extracellular space] + Phosphate [extracellular space] ⇌ H+ [cytosol] + Phosphate [cytosol]
   Genes: PHATRDRAFT_46692 or PHATRDRAFT_17265 or PHATRDRAFT_draft462

24. CO transporter via diffusion
   Carbon monoxide [cytosol] → Carbon monoxide [extracellular space]

25. Phosphate/Na+ symport
   Phosphate [chloroplast] + 2 Sodium [chloroplast] → Phosphate [cytosol] + 2 Sodium [cytosol]
   Genes: PHATRDRAFT_23830

26. Cob(1)alamin transport via ABC system, EC 3.6.3.33
   ATP C10H12N5O13P3 [cytosol] + H2O [cytosol] + Cob(I)alamin [extracellular space] ⇌ ADP C10H12N5O10P2 [cytosol] + H+ [cytosol] + Phosphate [cytosol] + Cob(I)alamin [cytosol]

27. Biotin uptake
   H+ [extracellular space] + Biotin [extracellular space] ⇌ Biotin [cytosol] + H+ [cytosol]

28. Sulfate transport, extracellular
   2 H+ [cytosol] + Sulfate [cytosol] ⇌ 2 H+ [extracellular space] + Sulfate [extracellular space]
   Genes: CylT021137-RA
   Note: Reaction included by getModelFromHomology

29. Sulfate transport via sodium symport
   2 Sodium [extracellular space] + Sulfate [extracellular space] ⇌ 2 Sodium [cytosol] + Sulfate [cytosol]
   Genes: PHATRDRAFT_draft18

Subsystem: Transport, extracellular